One subsystem of myb71 (jotech/gapseq), a genome-scale metabolic model of an organism or community that the file does not name: 42 reactions and 13 genes.

reaction | equation | compartment | EC | gene rule | PMID
Succinyl-CoA:acetyl-CoA C-acyltransferase | CoA + 3-Oxoadipyl-CoA → Acetyl-CoA + Succinyl-CoA | cytosol | 2.3.1.16, 2.3.1.9 | MYb71_1_2294 or MYb71_2_1084 or MYb71_2_1229 or MYb71_2_1631 or MYb71_2_2096 or MYb71_2_814 | -
(S)-3-Hydroxybutanoyl-CoA:NAD+ oxidoreductase | NAD + (S)-3-Hydroxybutyryl-CoA ⇌ H+ + NADH + Acetoacetyl-CoA | cytosol | 1.1.1.35 | MYb71_1_2416 or MYb71_1_938 or MYb71_2_1230 or MYb71_2_815 | -
3-Hydroxypropionyl-CoA hydro-lyase | 3-Hydroxypropanoyl-CoA ⇌ H2O + Acrylyl-CoA | cytosol | 4.2.1.116 | MYb71_1_2749 or MYb71_1_937 or MYb71_2_1230 or MYb71_2_815 | -
3-Hydroxyisopentyl-CoA hydro-lyase | 3-Hydroxyisovaleryl-CoA ⇌ H2O + H+ + Dimethylacryloyl-CoA | cytosol | 4.2.1.17 | MYb71_1_2749 or MYb71_1_937 or MYb71_2_1230 or MYb71_2_815 | -
(S)-3-Hydroxydodecanoyl-CoA hydro-lyase | (S)-3-Hydroxydodecanoyl-CoA ⇌ H2O + (2E)-Dodecenoyl-CoA | cytosol | 4.2.1.17 | MYb71_1_2749 or MYb71_1_937 or MYb71_2_1230 or MYb71_2_815 | -
(2S,3S)-3-Hydroxy-2-methylbutanoyl-CoA hydro-liase | 2-methyl-3-hydroxy-butyryl-CoA ⇌ H2O + Tiglyl-CoA | cytosol | 4.2.1.17 | MYb71_1_2749 or MYb71_1_937 or MYb71_2_1230 or MYb71_2_815 | -
Enoyl-CoA-hydratase-1 | H2O + H+ + Tiglyl-CoA ⇌ 3-Hydroxy-2-methyl-butyryl-CoA | cytosol | 4.2.1.17 | MYb71_1_2749 or MYb71_1_937 or MYb71_2_1230 or MYb71_2_815 | -
(S)-3-Hydroxyisobutyryl-CoA hydro-lyase | H2O + Methacrylyl-CoA ⇌ (S)-3-Hydroxyisobutyryl-CoA | cytosol | 4.2.1.17 | MYb71_1_2749 or MYb71_1_937 or MYb71_2_1230 or MYb71_2_815 | -
(S)-3-Hydroxyhexadecanoyl-CoA:NAD+ oxidoreductase | NAD + (S)-3-Hydroxyhexadecanoyl-CoA ⇌ H+ + NADH + 3-Oxopalmitoyl-CoA | cytosol | 1.1.1.35 | MYb71_1_2416 or MYb71_1_938 or MYb71_2_1230 or MYb71_2_815 | -
(S)-3-Hydroxyhexadecanoyl-CoA hydro-lyase | (S)-3-Hydroxyhexadecanoyl-CoA ⇌ H2O + (2E)-Hexadecenoyl-CoA | cytosol | 4.2.1.17 | MYb71_1_2749 or MYb71_1_937 or MYb71_2_1230 or MYb71_2_815 | -
(S)-3-Hydroxydodecanoyl-CoA:NAD+ oxidoreductase | NAD + (S)-3-Hydroxydodecanoyl-CoA ⇌ H+ + NADH + 3-Oxododecanoyl-CoA | cytosol | 1.1.1.35 | MYb71_1_2416 or MYb71_1_938 or MYb71_2_1230 or MYb71_2_815 | -
(S)-Hydroxydecanoyl-CoA:NAD+ oxidoreductase | NAD + (S)-Hydroxydecanoyl-CoA ⇌ H+ + NADH + 3-Oxodecanoyl-CoA | cytosol | 1.1.1.35 | MYb71_1_2416 or MYb71_1_938 or MYb71_2_1230 or MYb71_2_815 | -
(S)-Hydroxydecanoyl-CoA hydro-lyase | (S)-Hydroxydecanoyl-CoA ⇌ H2O + (2E)-Decenoyl-CoA | cytosol | 4.2.1.17 | MYb71_1_2749 or MYb71_1_937 or MYb71_2_1230 or MYb71_2_815 | -
(S)-Hydroxyoctanoyl-CoA:NAD+ oxidoreductase | NAD + (S)-Hydroxyoctanoyl-CoA ⇌ H+ + NADH + 3-Oxooctanoyl-CoA | cytosol | 1.1.1.35 | MYb71_1_2416 or MYb71_1_938 or MYb71_2_1230 or MYb71_2_815 | -
(S)-Hydroxyoctanoyl-CoA hydro-lyase | (S)-Hydroxyoctanoyl-CoA ⇌ H2O + (2E)-Octenoyl-CoA | cytosol | 4.2.1.17 | MYb71_1_2749 or MYb71_1_937 or MYb71_2_1230 or MYb71_2_815 | -
(S)-Hydroxyhexanoyl-CoA:NAD+ oxidoreductase | NAD + (S)-Hydroxyhexanoyl-CoA ⇌ H+ + NADH + 3-Oxohexanoyl-CoA | cytosol | 1.1.1.35 | MYb71_1_2416 or MYb71_1_938 or MYb71_2_1230 or MYb71_2_815 | -
(S)-Hydroxyhexanoyl-CoA hydro-lyase | (S)-Hydroxyhexanoyl-CoA ⇌ H2O + (2E)-Hexenoyl-CoA | cytosol | 4.2.1.17 | MYb71_1_2749 or MYb71_1_937 or MYb71_2_1230 or MYb71_2_815 | -
3alpha,7alpha,24-trihydroxy-5beta-cholestanoyl-CoA:NAD+ oxidoreductase | NAD + 3alpha,7alpha,24-Trihydroxy-5beta-cholestanoyl-CoA ⇌ H+ + NADH + 3alpha,7alpha-Dihydroxy-5beta-24-oxocholestanoyl-CoA | cytosol | 1.1.1.35 | MYb71_1_2416 or MYb71_1_938 or MYb71_2_1230 or MYb71_2_815 | -
3alpha,7alpha,12alpha,24-tetrahydroxy-5beta-cholestanoyl-CoA:NAD+ oxidoreductase | NAD + 3alpha,7alpha,12alpha,24-Tetrahydroxy-5beta-cholestanoyl-CoA ⇌ H+ + NADH + 3alpha,7alpha,12alpha-Trihydroxy-5beta-24-oxocholestanoyl-CoA | cytosol | 1.1.1.35 | MYb71_1_2416 or MYb71_1_938 or MYb71_2_1230 or MYb71_2_815 | -
3alpha,7alpha,12alpha,24-tetrahydroxy-5beta-cholestanoyl-CoA:NAD+ oxidoreductase | NAD + (24R,25R)-3alpha,7alpha,12alpha,24-Tetrahydroxy-5beta-cholestan-26- oyl-CoA ⇌ H+ + NADH + 3alpha,7alpha,12alpha-Trihydroxy-5beta-24-oxocholestanoyl-CoA | cytosol | 1.1.1.35 | MYb71_1_2416 or MYb71_1_938 or MYb71_2_1230 or MYb71_2_815 | -
(3S)-3-Hydroxyacyl-CoA:NAD+ oxidoreductase | NAD + (Hydroxymethylphenyl)succinyl-CoA ⇌ H+ + NADH + Benzoylsuccinyl-CoA | cytosol | 1.1.1.35 | MYb71_1_2416 or MYb71_1_938 or MYb71_2_1230 or MYb71_2_815 | -
cis-2-Methyl-5-isopropylhexa-2,5-dienoyl-CoA hydro-lyase | H2O + cis-2-Methyl-5-isopropylhexa-2,5-dienoyl-CoA ⇌ 3-Hydroxy-2,6-dimethyl-5-methylene-heptanoyl-CoA | cytosol | 4.2.1.17 | MYb71_1_2749 or MYb71_1_937 or MYb71_2_1230 or MYb71_2_815 | -
trans-2-Methyl-5-isopropylhexa-2,5-dienoyl-CoA hydro-lyase | H2O + trans-2-Methyl-5-isopropylhexa-2,5-dienoyl-CoA ⇌ 3-Hydroxy-2,6-dimethyl-5-methylene-heptanoyl-CoA | cytosol | 4.2.1.17 | MYb71_1_2749 or MYb71_1_937 or MYb71_2_1230 or MYb71_2_815 | -
(S)-3-hydroxyacyl-CoA:NAD+ oxidoreductase | H+ + NADH + 3-Oxoadipyl-CoA → NAD + (3S)-3-Hydroxyadipyl-CoA | cytosol | 1.1.1.35 | MYb71_1_2416 or MYb71_1_938 or MYb71_2_1230 or MYb71_2_815 | -
(3S)-3-hydroxyacyl-CoA hydro-lyase | H2O + 5-Carboxy-2-pentenoyl-CoA ⇌ H+ + (3S)-3-Hydroxyadipyl-CoA | cytosol | 4.2.1.17 | MYb71_1_2749 or MYb71_1_937 or MYb71_2_1230 or MYb71_2_815 | -
(3S)-3-Hydroxyacyl-CoA:NAD+ oxidoreductase | NAD + (S)-3-Hydroxyacyl-CoA ⇌ H+ + NADH + 3-Oxoacyl-CoA | cytosol | 1.1.1.35 | MYb71_1_2416 or MYb71_1_938 or MYb71_2_1230 or MYb71_2_815 | -
(3S)-3-Hydroxyacyl-CoA hydro-lyase | (S)-3-Hydroxyacyl-CoA ⇌ H2O + trans-2-Enoyl-CoA | cytosol | 4.2.1.17 | MYb71_1_2749 or MYb71_1_937 or MYb71_2_1230 or MYb71_2_815 | -
(3R)-3-Hydroxyacyl-CoA hydro-lyase | (R)-3-Hydroxyacyl-CoA ⇌ H2O + cis-2,3-Dehydroacyl-CoA | cytosol | 4.2.1.17 | MYb71_1_2749 or MYb71_1_937 or MYb71_2_1230 or MYb71_2_815 | -
(S)-3-Hydroxytetradecanoyl-CoA:NAD+ oxidoreductase | H+ + NADH + 3-Oxotetradecanoyl-CoA → NAD + (S)-3-Hydroxytetradecanoyl-CoA | cytosol | 1.1.1.35 | MYb71_1_2416 or MYb71_1_938 or MYb71_2_1230 or MYb71_2_815 | -
(S)-3-Hydroxytetradecanoyl-CoA hydro-lyase | (S)-3-Hydroxytetradecanoyl-CoA ⇌ H2O + (2E)-Tetradecenoyl-CoA | cytosol | 4.2.1.17 | MYb71_1_2749 or MYb71_1_937 or MYb71_2_1230 or MYb71_2_815 | -
rxn07679 | 3-Hydroxy-OPC8-CoA ⇌ H2O + trans-2-Enoyl-OPC8-CoA | cytosol | 4.2.1.17 | MYb71_1_2749 or MYb71_1_937 or MYb71_2_1230 or MYb71_2_815 | -
rxn07680 | NAD + 3-Hydroxy-OPC8-CoA ⇌ H+ + NADH + 3-Oxo-OPC8-CoA | cytosol | 1.1.1.35 | MYb71_1_2416 or MYb71_1_938 or MYb71_2_1230 or MYb71_2_815 | -
rxn07683 | 3-Hydroxy-OPC6-CoA ⇌ H2O + trans-2-Enoyl-OPC6-CoA | cytosol | 4.2.1.17 | MYb71_1_2749 or MYb71_1_937 or MYb71_2_1230 or MYb71_2_815 | -
rxn07684 | NAD + 3-Hydroxy-OPC6-CoA ⇌ H+ + NADH + 3-Oxo-OPC6-CoA | cytosol | 1.1.1.35 | MYb71_1_2416 or MYb71_1_938 or MYb71_2_1230 or MYb71_2_815 | -
rxn07687 | 3-Hydroxy-OPC4-CoA ⇌ H2O + trans-2-Enoyl-OPC4-CoA | cytosol | 4.2.1.17 | MYb71_1_2749 or MYb71_1_937 or MYb71_2_1230 or MYb71_2_815 | -
rxn07688 | NAD + 3-Hydroxy-OPC4-CoA ⇌ H+ + NADH + 3-Oxo-OPC4-CoA | cytosol | 1.1.1.35 | MYb71_1_2416 or MYb71_1_938 or MYb71_2_1230 or MYb71_2_815 | -
3-hydroxy-5-methylhex-4-enoyl-CoA hydro-lyase | H2O + (2E)-5-Methylhexa-2,4-dienoyl-CoA ⇌ 3-Hydroxy-5-methylhex-4-enoyl-CoA | cytosol | 4.2.1.17 | MYb71_1_2749 or MYb71_1_937 or MYb71_2_1230 or MYb71_2_815 | -
3-hydroxy-5-methylhex-4-enoyl-CoA:NAD+ oxidoreductase | NAD + 3-Hydroxy-5-methylhex-4-enoyl-CoA ⇌ H+ + NADH + 5-Methyl-3-oxo-4-hexenoyl-CoA | cytosol | 1.1.1.35 | MYb71_1_2416 or MYb71_1_938 or MYb71_2_1230 or MYb71_2_815 | -
3-hydroxyacyl-CoA dehydratase (3-hydroxyoctadecanoyl-CoA) | (S)-3-Hydroxyoctadecanoyl-CoA ⇌ H2O + (2E)-Octadecenoyl-CoA | cytosol | 4.2.1.17 | MYb71_1_2749 or MYb71_1_937 or MYb71_2_1230 or MYb71_2_815 | -
3-hydroxyacyl-CoA dehydrogenase (3-oxooctadecanoyl-CoA) | NAD + (S)-3-Hydroxyoctadecanoyl-CoA → H+ + NADH + 3-Oxostearoyl-CoA | cytosol | 1.1.1.35 | MYb71_1_2416 or MYb71_1_938 or MYb71_2_1230 or MYb71_2_815 | -
Enoyl-CoA hydratase | H2O + H+ + Methacrylyl-CoA ⇌ 3-Hydroxyisobutyryl-CoA | cytosol | 4.2.1.17 | MYb71_1_2749 or MYb71_1_937 or MYb71_2_1230 or MYb71_2_815 | -
3-Hydroxy-2-methylpropanoate:NAD+ oxidoreductase | NAD + (2R)-3-hydroxy-2-methylpropanoate ⇌ H+ + NADH + (2S)-2-methyl-3-oxopropanoate | cytosol | 1.1.1.35 | MYb71_1_1647 or MYb71_1_2416 or MYb71_1_938 or MYb71_2_1230 or MYb71_2_815 | -

Genes: MYb71_1_2294, MYb71_2_1084, MYb71_2_1229, MYb71_2_1631, MYb71_2_2096, MYb71_2_814, MYb71_1_2416, MYb71_1_938, MYb71_2_1230, MYb71_2_815, MYb71_1_2749, MYb71_1_937, MYb71_1_1647

Subsystem: benzoyl-CoA degradation I (aerobic)